# Cardiolipin Biosynthesis CL(14:1(11Z)/16:0/16:1(11Z)/20:0) (PW009986)

Organism: Saccharomyces cerevisiae S288C
Source: YMDB

## Reactions of these enzymes among the pathway's metabolites
1. PA(14:1(11Z)/16:0) + Hydrogen Ion + Cytidine triphosphate => Pyrophosphate + CDP-DG(14:1(11Z)/16:0); enzyme: Phosphatidate cytidylyltransferase (CDS1), Phosphatidate cytidylyltransferase, mitochondrial (TAM41)
2. CDP-DG(14:1(11Z)/16:0) + Glycerol 3-phosphate => PGP(14:1(11Z)/16:0) + Hydrogen Ion + Cytidine monophosphate; enzyme: CDP-diacylglycerol--glycerol-3-phosphate 3-phosphatidyltransferase (PGS1)
3. PGP(14:1(11Z)/16:0) + Water => Phosphate + PG(14:1(11Z)/16:0); enzyme: Phosphatidylglycerophosphatase GEP4, mitochondrial (GEP4)
4. PG(14:1(11Z)/16:0) + CDP-DG(16:1(11Z)/20:0) => Cytidine monophosphate + Hydrogen Ion + CL(14:1(11Z)/16:0/16:1(11Z)/20:0); enzyme: Cardiolipin synthase (CRD1)
5. CL(14:1(11Z)/16:0/16:1(11Z)/20:0) => 1-MLCL(0:0/16:0/16:0/16:0); enzyme: Cld1p (N1P9W4)
6. 2-MLCL(16:0/16:0/16:0/0:0) => CL(14:1(11Z)/16:0/16:1(11Z)/20:0); enzyme: Taz1p (N1NWI7)

## Proteins
Probable 1-acyl-sn-glycerol-3-phosphate acyltransferase (SLC1, YDL052C, P33333); Glycerol-3-phosphate O-acyltransferase 1 (GPT1, YBL011W, P32784); Glycerol-3-phosphate O-acyltransferase 2 (GPT2, YKR067W, P36148); Lysophospholipid acyltransferase (ALE1, YOR175C, Q08548); CDP-diacylglycerol--glycerol-3-phosphate 3-phosphatidyltransferase (PGS1, YCL004W, P25578); Phosphatidate cytidylyltransferase (CDS1, YBR029C, P38221); Cardiolipin synthase (CRD1, YDL142C, Q07560); Lipase 5 (TGL5, YOR081C, Q12043); Lipase 4 (TGL4, YKR089C, P36165); Phosphatidylglycerophosphatase GEP4, mitochondrial (GEP4, YHR100C, P38812); Taz1p (N1NWI7); Cld1p (N1P9W4); Mitochondrial distribution and morphology protein 35 (MDM35, YKL053C-A, O60200); Mitochondrial distribution and morphology protein 10 (MDM10, YAL010C, P18409); Maintenance of mitochondrial morphology protein 1 (MMM1, YLL006W, P41800); Mitochondrial distribution and morphology protein 34 (MDM34, YGL219C, P53083); Phosphatidate cytidylyltransferase, mitochondrial (TAM41, YGR046W, P53230); Protein UPS1, mitochondrial (UPS1, YLR193C, Q05776); Lysophosphatidic acid:oleoyl-CoA acyltransferase 1 (LOA1, YPR139C, Q06508); Mitochondrial distribution and morphology protein 12 (MDM12, YOL009C, Q92328)

## Metabolites
Coenzyme A; Glycerol 3-phosphate; Pyrophosphate; LPA(16:0/0:0); Cytidine triphosphate; Palmityl-CoA; Dihydroxyacetone phosphate; Cytidine monophosphate; NADPH; NADP; hexadec-2-enoyl-CoA; palmitoyl-CoA; hydron; water; phosphate; PA(16:0/16:1(9Z)); CL(14:1(11Z)/16:0/16:1(11Z)/20:0); 1-MLCL(0:0/16:0/16:0/16:0); 2-MLCL(16:0/16:0/16:0/0:0); CDP-DG(14:1(11Z)/16:0); CDP-DG(16:1(11Z)/20:0); PA(14:1(11Z)/16:0); PGP(14:1(11Z)/16:0); PG(14:1(11Z)/16:0); Glycerone phosphate